One subsystem of AGORA2 Lactobacillus reuteri I5007, a genome-scale metabolic model of Lactobacillus reuteri I5007, version 2.01: 9 reactions and 13 genes.
Reactions are grouped by the subsystem they have in other AGORA2 strains.

reaction | equation | compartment | EC | gene rule | PMID
Alanine Racemase | L-alanine <=> D-alanine | cytoplasm | 5.1.1.1 | 1340495.3.1705.peg | -
D-alanine--D-alanine ligase (EC 6.3.2.4) | 2 D-alanine + ATP => ADP + D-Alanyl-D-alanine + H+ + phosphate | cytoplasm | 6.3.2.4 | - | -
N-Acetyl-L-Aspartate Amidohydrolase | N-acetyl-L-aspartate(2-) + H2O => Acetate + L-aspartate | cytoplasm | 3.5.1.15 | LRI_RS02700 | -
Argininosuccinate Synthase | L-aspartate + ATP + L-citrulline => AMP + N(omega)-(L-Arginino)succinate + H+ + Diphosphate | cytoplasm | 6.3.4.5 | 1340495.3.1178_23.peg or 1340495.3.1179_23.peg | -
Argininosuccinate Lyase | N(omega)-(L-Arginino)succinate <=> L-arginine + Fumarate | cytoplasm | 4.3.2.1 | 1340495.3.1177_26.peg or 1340495.3.1824_25.peg | -
Asparagine Synthase (Glutamine-Hydrolysing) | L-aspartate + ATP + L-glutamine + H2O => AMP + L-asparagine + L-glutamate + H+ + Diphosphate | cytoplasm | 6.3.5.4 | 1340495.3.1888_11.peg | -
L-Asparagine Amidohydrolase / Cyanoamino Acid Metabolism / Nitrogen Metabolism Ec:3.5.1.1 Ec:3.5.1.38 | L-asparagine + H2O => L-aspartate + Ammonium | cytoplasm | 3.5.1.38 | 1340495.3.128_15.peg | -
asparagine synthetase | L-aspartate + ATP + Ammonium => AMP + L-asparagine + H+ + Diphosphate | cytoplasm | 6.3.1.1 | 1340495.3.146.peg | -
Aspartate Transaminase | 2-Oxoglutarate + L-aspartate <=> L-glutamate + Oxaloacetate | cytoplasm | 2.6.1.1 | 1340495.3.1632.peg or 1340495.3.1878.peg or 1340495.3.1879.peg or 1340495.3.595.peg | -

Subsystem: Alanine and aspartate metabolism